AGORA2 Staphylococcus aureus subsp aureus TCH130: genome-scale metabolic model of Staphylococcus aureus subsp aureus TCH130 (version 2.01)
AGORA2 reconstructs the metabolism of human-associated microbes: drafts from KBase/ModelSEED refined with the DEMETER pipeline (Heinken et al. 2023, PMID 36658342).

The model has 1390 reactions, 1160 metabolites and 832 genes. Metabolites by compartment: cytosol 999, extracellular space 161.

Subsystems (reactions, genes):
- Transport, extracellular: 184, 150
- Exchange/demand reaction: 177, 113
- Glycerophospholipid metabolism: 161, 22
- Fatty acid synthesis: 124, 11
- Cell wall biosynthesis: 74, 30
- Nucleotide interconversion: 67, 29
- Valine, leucine, and isoleucine metabolism: 33, 26
- Glycolysis/gluconeogenesis: 32, 31
- Ubiquinone and other terpenoid-quinone biosynthesis: 24, 10
- Arginine and proline metabolism: 24, 28
- Folate metabolism: 24, 18
- Pyrimidine synthesis: 23, 14
- Pyruvate metabolism: 22, 26
- Citric acid cycle: 21, 21
- Glycine, serine, alanine, and threonine metabolism: 21, 22
- Pentose phosphate pathway: 20, 18
- Methionine and cysteine metabolism: 19, 21
- Peptide metabolism: 18, 3
- Histidine metabolism: 17, 17
- Reactions with no subsystem: 15, 20
- Vitamin B2 metabolism: 14, 13
- Aminosugar metabolism: 13, 17
- Vitamin B12 metabolism: 11, 3
- CoA synthesis: 11, 10
- Purine synthesis: 11, 11
- Phenylalanine metabolism: 11, 12
- Purine catabolism: 10, 8
- Pyrimidine catabolism: 10, 4
- NAD metabolism: 10, 7
- Galactose metabolism: 9, 8
- Tryptophan metabolism: 9, 14
- Fatty acid oxidation: 9, 8
- Heme synthesis: 9, 9
- Thiamine metabolism: 9, 9
- Lysine metabolism: 8, 9
- Alanine and aspartate metabolism: 8, 9
- Glutamate metabolism: 7, 8
- Terpenoid backbone biosynthesis: 7, 5
- Glyoxylate and dicarboxylate metabolism: 7, 9
- Glutathione metabolism: 6, 4
- Urea cycle: 6, 7
- Cholesterol metabolism: 6, 5
- Fructose and mannose metabolism: 6, 6
- Propanoate metabolism: 5, 7
- Butanoate metabolism: 5, 5
- Biotin metabolism: 5, 6
- Squalene and cholesterol synthesis: 5, 5
- Starch and sucrose metabolism: 5, 3
- Unassigned: 5, 4
- Beta-alanine metabolism: 4, 3
- Drug metabolism: 4, 3
- Nucleotide salvage pathway: 4, 4
- Vitamin B6 metabolism: 3, 4
- Pentose and glucuronate interconversions: 3, 3
- Tetrahydrobiopterin metabolism: 3, 2
- Naphthalene degradation: 3, 1
- Inositol phosphate metabolism: 3, 1
- Tyrosine metabolism: 3, 5
- ROS detoxification: 3, 8
- Polycyclic aromatic hydrocarbon degradation: 2, 1
- Aminobenzoate degradation: 2, 2
- Methane metabolism: 2, 2
- Oxidative phosphorylation: 2, 5
- tRNA Charging: 2, 2
- Nitrogen metabolism: 2, 1
- Sulfur metabolism: 2, 5
- Benzoate degradation: 1, 1
- Miscellaneous: 1, 0
- Selenoamino acid metabolism: 1, 1
- Biosynthesis of siderophore group nonribosomal peptides: 1, 1
- Lipoate metabolism: 1, 2
- Others: 1, 1